Path2Models BMID000000141100: Pentose and glucuronate interconversions
Organism: Dickeya dadantii (strain Ech703)
24 reactions and 43 genes.
The model assigns no subsystems; reactions are grouped by the KEGG pathway of their KEGG reaction, so a group may be only a fragment of its pathway. Arrows are two-way because the pipeline did not curate directions.

1. D-Ribulose-5-phosphate 3-epimerase, EC 5.1.3.1
   D-xylulose 5-phosphate(2-) ⇌ D-ribulose 5-phosphate(2-)  (intracellular)
   Genes: Dd703_0342 or MetaCyc_GHJU_345_MONOMER
   KEGG R01529

2. ATP:D-ribulose 5-phosphotransferase, EC 2.7.1.16, 2.7.1.47
   H(+) + D-ribulose 5-phosphate(2-) + ADP ⇌ ATP + D-Ribulose  (intracellular)
   Genes: Dd703_1913
   KEGG R01526

3. L-Arabinose aldose-ketose-isomerase, EC 5.3.1.4
   L-arabinopyranose ⇌ L-Ribulose  (intracellular)
   Genes: Dd703_1914
   KEGG R01761

4. ATP:L-ribulose 5-phosphotransferase, EC 2.7.1.16
   H(+) + ADP + L-ribulose 5-phosphate(2-) ⇌ L-Ribulose + ATP  (intracellular)
   Genes: Dd703_1913
   KEGG R02439

5. L-ribulose-5-phosphate 4-epimerase, EC 5.1.3.4
   D-xylulose 5-phosphate(2-) ⇌ L-ribulose 5-phosphate(2-)  (intracellular)
   Genes: Dd703_1706 or MetaCyc_GHJU_116_MONOMER or MetaCyc_GHJU_1746_MONOMER
   KEGG R05850

6. L-ribulose-5-phosphate 3-epimerase, EC 5.-.-.-, 5.1.3.1, 5.1.3.22
   L-xylulose 5-phosphate(2-) ⇌ L-ribulose 5-phosphate(2-)  (intracellular)
   Genes: Dd703_0121 or MetaCyc_GHJU_121_MONOMER
   KEGG R03244

7. ATP:D-xylulose 5-phosphotransferase, EC 2.7.1.17
   H(+) + D-xylulose 5-phosphate(2-) + ADP ⇌ ATP + D-Xylulose  (intracellular)
   Genes: Dd703_0077
   KEGG R01639

8. D-xylose aldose-ketose-isomerase, EC 5.3.1.5
   D-xylose ⇌ D-Xylulose  (intracellular)
   Genes: Dd703_0078
   KEGG R01432

9. UTP:alpha-D-glucose-1-phosphate uridylyltransferase, EC 2.7.7.9
   H(+) + diphosphate(3-) + UDP-D-glucose(2-) ⇌ H(+) + UTP (3-) + alpha-D-glucose 1-phosphate(2-)  (intracellular)
   Genes: Dd703_1203 or Dd703_1958 or MetaCyc_GHJU_1998_MONOMER or MetaCyc_GHJU_1233_MONOMER
   KEGG R00289

10. D-glucuronate aldose-ketose-isomerase, EC 5.3.1.12
   D-glucopyranuronate ⇌ D-fructuronate  (intracellular)
   Genes: Dd703_3385
   KEGG R01482

11. D-Mannonate:NAD+ 5-oxidoreductase, EC 1.1.1.57
   H(+) + NADH(2-) + D-fructuronate ⇌ D-mannonate + NAD(+)  (intracellular)
   Genes: Dd703_0976 or Dd703_2638
   KEGG R02454

12. D-mannonate hydro-lyase, EC 4.2.1.8
   H2O + 2-dehydro-3-deoxy-D-gluconate ⇌ D-mannonate  (intracellular)
   Genes: Dd703_0975 or MetaCyc_GHJU_994_MONOMER
   KEGG R05606

13. UDP-glucose:NAD+ 6-oxidoreductase, EC 1.1.1.22
   H2O + UDP-D-glucose(2-) + 2 NAD(+) ⇌ 3 H(+) + 2 NADH(2-) + UDP-alpha-D-glucuronate(3-)  (intracellular)
   Genes: Dd703_1202 or Dd703_2679 or MetaCyc_GHJU_1232_MONOMER or MetaCyc_GHJU_2725_MONOMER
   KEGG R00286

14. D-Altronate:NAD+ 3-oxidoreductase, EC 1.1.1.57, 1.1.1.58
   H(+) + NADH(2-) + D-Tagaturonate ⇌ D-altronate + NAD(+)  (intracellular)
   Genes: Dd703_3384
   KEGG R02555

15. D-altronate hydro-lyase (2-dehydro-3-deoxy-D-gluconate-forming), EC 4.2.1.7
   H2O + 2-dehydro-3-deoxy-D-gluconate ⇌ D-altronate  (intracellular)
   Genes: Dd703_3383 or MetaCyc_GHJU_3454_MONOMER
   KEGG R01540

16. 2-Dehydro-3-deoxy-D-gluconate:NAD+ 5-oxidoreductase, EC 1.1.1.125, 1.1.1.127
   H(+) + NADH(2-) + 3-deoxy-D-glycero-hexo-2,5-diulosonate ⇌ 2-dehydro-3-deoxy-D-gluconate + NAD(+)  (intracellular)
   Genes: Dd703_2032 or MetaCyc_GHJU_2073_MONOMER
   KEGG R01542

17. D-Galacturonate aldose-ketose-isomerase, EC 5.3.1.12
   D-Tagaturonate ⇌ alpha-D-galacturonate  (intracellular)
   Genes: Dd703_3385
   KEGG R01983

18. Pectin pectylhydrolase, EC 3.1.1.11
   H2O + a pectin ⇌ methanol + Pectate  (intracellular)
   Genes: Dd703_2766
   KEGG R02362, R06250

19. (1->4)-alpha-D-galacturonan reducing-end-disaccharide-lyase, EC 4.2.2.2, 4.2.2.9
   4-(4-deoxy-alpha-D-gluc-4-enuronosyl)-D-galacturonate + Pectate ⇌ Pectate  (intracellular)
   Genes: Dd703_0352 or Dd703_0353 or Dd703_2763 or Dd703_2764 or Dd703_2033
   KEGG R02361

20. 4-(4-deoxy-alpha-D-galact-4-enuronosyl)-D-galacturonate lyase, EC 4.2.2.6
   2 5-dehydro-4-deoxy-D-glucuronate ⇌ 4-(4-deoxy-alpha-D-gluc-4-enuronosyl)-D-galacturonate  (intracellular)
   Genes: Dd703_2056 or MetaCyc_GHJU_2097_MONOMER
   KEGG R04382, R06249

21. 5-Dehydro-4-deoxy-D-glucuronate ketol-isomerase, EC 5.3.1.17
   5-dehydro-4-deoxy-D-glucuronate ⇌ 3-deoxy-D-glycero-hexo-2,5-diulosonate  (intracellular)
   Genes: Dd703_2031 or MetaCyc_GHJU_2072_MONOMER
   KEGG R04383

22. ATP:L-xylulose 1-phosphotransferase, EC 2.7.1.5
   ATP + L-Xylulose ⇌ ADP + L-Xylulose 1-phosphate  (intracellular)
   Genes: Dd703_3485
   KEGG R01902

23. L-xylulose 1-phosphate glycolaldehyde-lyase (glycerone-phosphate-forming), EC 4.1.2.19
   H(+) + glycolaldehyde + glycerone phosphate ⇌ L-Xylulose 1-phosphate  (intracellular)
   Genes: Dd703_3487
   KEGG R01785

24. 3-dehydro-L-gulonate-6-phosphate carboxy-lyase, EC 4.1.1.85
   H(+) + 3-dehydro-L-gulonate 6-phosphate ⇌ L-xylulose 5-phosphate(2-) + CO(2)  (intracellular)
   Genes: Dd703_0115 or MetaCyc_GHJU_115_MONOMER
   KEGG R07125